De Novo Triacylglycerol Biosynthesis TG(16:1(9Z)/20:1(11Z)/18:1(11Z)) (PW137028)

Organism: Mus musculus
Category: Metabolic
Propagated by homology from PW022243

Description
A triglyceride (TG, triacylglycerol, TAG, or triacylglyceride) is an ester derived from glycerol and three fatty acids. Triglycerides are the main constituents of body fat in humans and other animals, as well as vegetable fat. They are also present in the blood to enable the bidirectional transference of adipose fat and blood glucose from the liver, and are a major component of human skin oils. (Wikipedia) De novo biosynthesis of triglycerides is also known as the phosphatidic acid pathway, and it is mainly associated with the liver and adipose tissue. All membrane-localized enzymes are coloured dark green in the image. First, dihydroxyacetone phosphate (or glycerone phosphate) from glycolysis is used by the cytosolic enzyme glycerol-3-phosphate dehydrogenase [NAD(+)] to synthesize sn-glycerol 3-phosphate. Second, the mitochondrial outer membrane enzyme glycerol-3-phosphate acyltransferase esterifies an acyl-group to the sn-1 position of sn-glycerol 3-phosphate to form 1-acyl-sn-glycerol 3-phosphate (lysophosphatidic acid or LPA). The next three steps are localized to the endoplasmic reticulum membrane. The enzyme 1-acyl-sn-glycerol-3-phosphate acyltransferase converts LPA into phosphatidic acid (1,2-diacyl-sn-glycerol 3-phosphate) by esterifying an acyl-group to the sn-2 position of the glycerol backbone. Next, magnesium-dependent phosphatidate phosphatase catalyzes the conversion of phosphatidic acid into diacylglycerol. Last, the enzyme diacylglycerol O-acyltransferase synthesizes triacylglycerol from diacylglycerol and a fatty acyl-CoA.

Reactions among these elements
1. Dihydroxyacetone phosphate + NADH => Glycerol 3-phosphate + NAD; enzyme: Glycerol-3-phosphate dehydrogenase [NAD(+)], cytoplasmic (Gpd1)
2. Palmitoleyl-CoA + Glycerol 3-phosphate => Coenzyme A + LysoPA(16:1(9Z)/0:0); enzyme: Glycerol-3-phosphate acyltransferase (Gpam), glycerol-3-phosphate acyltransferase
3. LysoPA(16:1(9Z)/0:0) + Gondoyl-CoA => Coenzyme A + PA(16:1(9Z)/20:1(11Z)); enzyme: 1-Acyl-sn-glycerol-3-phosphate acyltransferase (Agpat2)
4. PA(16:1(9Z)/20:1(11Z)) + Water => DG(16:1(9Z)/20:1(11Z)/0:0) + Phosphate; enzyme: Phosphatidate phosphatase (Lpin1)
5. DG(16:1(9Z)/20:1(11Z)/0:0) + cis-Vaccenoyl-CoA => TG(16:1(9Z)/20:1(11Z)/18:1(11Z)) + Coenzyme A; enzyme: Diacylglycerol O-acyltransferase

Proteins
Glycerol-3-phosphate dehydrogenase [NAD(+)], cytoplasmic (Gpd1, P13707); Glycerol-3-phosphate dehydrogenase [NAD(+)], cytoplasmic (Gpd1, Q5DTS5); Glycerol-3-phosphate acyltransferase; 1-acyl-sn-glycerol-3-phosphate acyltransferase

Genes in the diagram
Gpam, Agpat1, Lpin1, Dgat1

Metabolites
cis-Vaccenoyl-CoA; Coenzyme A; DG(16:1(9Z)/20:1(11Z)/0:0); Dihydroxyacetone phosphate; Glycerol 3-phosphate; Gondoyl-CoA; Hydrogen Ion; LysoPA(16:1(9Z)/0:0); NAD; NADH; PA(16:1(9Z)/20:1(11Z)); Palmitoleyl-CoA; Phosphate; TG(16:1(9Z)/20:1(11Z)/18:1(11Z)); Water